Oxidative Phosphorylation in Escherichia coli str. K-12 substr. MG1655
Subsystem of E. coli pgi16h (JBEI/jqmm), a genome-scale metabolic model of Escherichia coli str. K-12 substr. MG1655. It holds 38 reactions and 77 genes.

- ADP [cytosol] + Phosphate [cytosol] + 4 H [extracellular space] <-> ATP [cytosol] + 3 H [cytosol] + H2O [cytosol]. ATP synthase (four protons for one ATP) (EC 3.6.3.14), encoded by (atpF [b3736] and atpE [b3737] and atpB [b3738]) and (atpC [b3731] and atpD [b3732] and atpG [b3733] and atpA [b3734] and atpH [b3735]) and atpI [b3739].
- gamma butyrobetainyl CoA + L Carnitine <-> L Carnitinyl CoA + gamma butyrobetaine in the cytosol. Gamma-butyrobetainyl-CoA: carnitine CoA transferase (EC 2.8.3.21), encoded by caiB [b0038].
- L Carnitine + crotonobetainyl CoA <-> L Carnitinyl CoA + crotonobetaine in the cytosol. Crotonobetainyl-CoA: carnitine CoA transferase (EC 2.8.3.21), encoded by caiB [b0038].
- L Carnitinyl CoA <-> crotonobetainyl CoA + H2O in the cytosol. Carnityl-CoA dehydratse (EC 4.2.1.149), encoded by caiD [b0036].
- 2 H [cytosol] + 0.5 O2 [cytosol] + Ubiquinol 8 [cytosol] -> H2O [cytosol] + Ubiquinone 8 [cytosol] + 2 H [extracellular space]. Cytochrome oxidase bd (ubiquinol-8: 2 protons), encoded by cydA [b0733] and cydB [b0734].
- 2.5 H [cytosol] + 0.5 O2 [cytosol] + Ubiquinol 8 [cytosol] -> H2O [cytosol] + Ubiquinone 8 [cytosol] + 2.5 H [extracellular space]. Cytochrome oxidase bo3 (ubiquinol-8: 2.5 protons), encoded by cyoD [b0429] and cyoC [b0430] and cyoB [b0431] and cyoA [b0432].
- Formate [cytosol] + 3 H [cytosol] + Ubiquinone 8 [cytosol] -> CO2 [cytosol] + Ubiquinol 8 [cytosol] + 2 H [extracellular space]. Formate dehydrogenase (quinone-8: 2 protons) (EC 1.2.2.1), encoded by (fdnG [b1474] and fdnH [b1475] and fdnI [b1476]) or (fdoI [b3892] and fdoH [b3893] and fdoG [b3894]) or fdhF [b4079].
- Glycerol 3 phosphate + Ubiquinone 8 -> Dihydroxyacetone phosphate + Ubiquinol 8 in the cytosol. Glycerol-3-phosphate dehydrogenase (ubiquinone-8), encoded by (glpA [b2241] and glpB [b2242] and glpC [b2243]) or glpD [b3426].
- Ubiquinone 8 [cytosol] + D Glucose [extracellular space] + H2O [extracellular space] -> Ubiquinol 8 [cytosol] + D Gluconate [extracellular space] + H [extracellular space]. Glucose dehydrogenase (ubiquinone-8 as acceptor), encoded by gcd [b0124].
- 2 H [cytosol] + H2 [cytosol] + Ubiquinone 8 [cytosol] -> Ubiquinol 8 [cytosol] + 2 H [extracellular space]. Hydrogenase (ubiquinone-8: 2 protons), encoded by (hyaA [b0972] and hyaB [b0973] and hyaC [b0974]) or (hybC [b2994] and hybO [b2997]) or (hycG [b2719] and hycF [b2720] and hycE [b2721] and hycD [b2722] and hycC [b2723] and hycB [b2724]).
- D Lactate + Ubiquinone 8 -> Pyruvate + Ubiquinol 8 in the cytosol. D-lactate dehydrogenase, encoded by dld [b2133].
- H2O + Pyruvate + Ubiquinone 8 -> Acetate + CO2 + Ubiquinol 8 in the cytosol. Pyruvate oxidase, encoded by poxB [b0871].
- H + Nicotinamide adenine dinucleotide reduced + Ubiquinone 8 -> NAD+ + Ubiquinol 8 in the cytosol. NADH dehydrogenase (ubiquinone-8 ), encoded by ndh [b1109].
- 4.5 H [cytosol] + Nicotinamide adenine dinucleotide reduced [cytosol] + Ubiquinone 8 [cytosol] -> NAD+ [cytosol] + Ubiquinol 8 [cytosol] + 3.5 H [extracellular space]. NADH dehydrogenase (ubiquinone-8 & 3.5 protons) (EC 1.6.5.3), encoded by nuoN [b2276] and nuoM [b2277] and nuoL [b2278] and nuoK [b2279] and nuoJ [b2280] and nuoI [b2281] and nuoH [b2282] and nuoG [b2283] and nuoF [b2284] and nuoE [b2285] and nuoC [b2286] and nuoB [b2287] and nuoA [b2288].
- NAD+ + Nicotinamide adenine dinucleotide phosphate reduced -> Nicotinamide adenine dinucleotide reduced + NADP+ in the cytosol. NAD transhydrogenase (EC 1.6.1.1, 1.6.1.2, 1.6.1.3), encoded by (pntB [b1602] and pntA [b1603]) or sthA [b3962].
- 2 H [cytosol] + Nitrate [cytosol] + Ubiquinol 8 [cytosol] -> H2O [cytosol] + Nitrite [cytosol] + Ubiquinone 8 [cytosol] + 2 H [extracellular space]. Nitrate reductase (Ubiquinol-8), encoded by narG [b1224] and narH [b1225] and narJ [b1226] and narI [b1227].
- 5 H + 3 Nicotinamide adenine dinucleotide reduced + Nitrite -> 2 H2O + 3 NAD+ + Ammonium in the cytosol. Nitrite Reductase (NADH) (EC 1.7.1.15, 1.7.1.4), encoded by nirB [b3365] and nirD [b3366].
- FADH2 + Ubiquinone 8 <-> FAD + Ubiquinol 8 in the cytosol. Succinate dehyrdogenase, encoded by sdhC [b0721] and sdhD [b0722] and sdhA [b0723] and sdhB [b0724].
- Nicotinamide adenine dinucleotide reduced [cytosol] + NADP+ [cytosol] + 2 H [extracellular space] -> 2 H [cytosol] + NAD+ [cytosol] + Nicotinamide adenine dinucleotide phosphate reduced [cytosol]. NAD(P) transhydrogenase (EC 1.6.1.1), encoded by pntB [b1602] and pntA [b1603].
- H + Nicotinamide adenine dinucleotide phosphate reduced + Oxidized thioredoxin -> NADP+ + Reduced thioredoxin in the cytosol. Thioredoxin reductase (NADPH) (EC 1.6.4.5, 1.8.1.9), encoded by trxB [b0888].
- Dimethyl sulfoxide + Menaquinol 8 -> Dimethyl sulfide + H2O + Menaquinone 8 in the cytosol. Dimethyl sulfoxide reductase (Menaquinol 8), encoded by dmsA [b0894] and dmsB [b0895] and dmsC [b0896].
- Formate [cytosol] + 3 H [cytosol] + Menaquinone 8 [cytosol] -> CO2 [cytosol] + Menaquinol 8 [cytosol] + 2 H [extracellular space]. Formate Dehydrogenase (menaquinone-8: 2 protons) (EC 1.2.2.1), encoded by (fdoI [b3892] and fdoH [b3893] and fdoG [b3894]) or (fdnG [b1474] and fdnH [b1475] and fdnI [b1476]).
- Menaquinol 8 [cytosol] + Dimethyl sulfoxide [extracellular space] -> Menaquinone 8 [cytosol] + Dimethyl sulfide [extracellular space] + H2O [extracellular space]. Dimethyl sulfoxide reductase (Menaquinol 8), encoded by torY [b1873] and torZ [b1872].
- Glycerol 3 phosphate + Menaquinone 8 -> Dihydroxyacetone phosphate + Menaquinol 8 in the cytosol. Glycerol-3-phosphate dehydrogenase (menaquinone-8), encoded by glpA [b2241] and glpB [b2242] and glpC [b2243].
- 2 H [cytosol] + Menaquinol 8 [cytosol] + Nitrate [cytosol] -> H2O [cytosol] + Menaquinone 8 [cytosol] + Nitrite [cytosol] + 2 H [extracellular space]. Nitrate reductase (Menaquinol-8), encoded by narG [b1224] and narH [b1225] and narJ [b1226] and narI [b1227].
- 2 H [cytosol] + H2 [cytosol] + Menaquinone 8 [cytosol] -> Menaquinol 8 [cytosol] + 2 H [extracellular space]. Hydrogenase (menaquinone8: 2 protons), encoded by (hybC [b2994] and hybO [b2997]) or (hyaA [b0972] and hyaB [b0973] and hyaC [b0974]).
- H + Menaquinol 8 + Trimethylamine N oxide -> H2O + Menaquinone 8 + trimethylamine in the cytosol. Trimethylamine N-oxide reductase (menaquinol 8), encoded by dmsA [b0894] and dmsB [b0895] and dmsC [b0896].
- H + Menaquinone 8 + Nicotinamide adenine dinucleotide reduced -> Menaquinol 8 + NAD+ in the cytosol. NADH dehydrogenase (menaquinone-8 & 0 protons), encoded by ndh [b1109].
- Menaquinol 8 [cytosol] + H [extracellular space] + Trimethylamine N oxide [extracellular space] -> Menaquinone 8 [cytosol] + H2O [extracellular space] + trimethylamine [extracellular space]. Trimethylamine N-oxide reductase (menaquinol 8), encoded by (torA [b0997] and torC [b0996]) or (torY [b1873] and torZ [b1872]).
- 3 H [cytosol] + Menaquinone 8 [cytosol] + Nicotinamide adenine dinucleotide reduced [cytosol] -> Menaquinol 8 [cytosol] + NAD+ [cytosol] + 2 H [extracellular space]. NADH dehydrogenase (menaquinone-8 & 2 protons) (EC 1.6.5.3), encoded by nuoN [b2276] and nuoM [b2277] and nuoL [b2278] and nuoK [b2279] and nuoJ [b2280] and nuoI [b2281] and nuoH [b2282] and nuoG [b2283] and nuoF [b2284] and nuoE [b2285] and nuoC [b2286] and nuoB [b2287] and nuoA [b2288].
- 2 Demethylmenaquinol 8 + Dimethyl sulfoxide -> 2 Demethylmenaquinone 8 + Dimethyl sulfide + H2O in the cytosol. Dimethyl sulfoxide reductase (Demethylmenaquinol 8), encoded by dmsA [b0894] and dmsB [b0895] and dmsC [b0896].
- 2 Demethylmenaquinone 8 + Glycerol 3 phosphate -> 2 Demethylmenaquinol 8 + Dihydroxyacetone phosphate in the cytosol. Glycerol-3-phosphate dehydrogenase (demethylmenaquinone-8) (EC 1.1.99.5), encoded by glpA [b2241] and glpB [b2242] and glpC [b2243].
- 2 Demethylmenaquinol 8 [cytosol] + Dimethyl sulfoxide [extracellular space] -> 2 Demethylmenaquinone 8 [cytosol] + Dimethyl sulfide [extracellular space] + H2O [extracellular space]. Dimethyl sulfoxide reductase (Demethylmenaquinol 8), encoded by torY [b1873] and torZ [b1872].
- 2 Demethylmenaquinone 8 [cytosol] + 2 H [cytosol] + H2 [cytosol] -> 2 Demethylmenaquinol 8 [cytosol] + 2 H [extracellular space]. Hydrogenase (Demethylmenaquinone-8: 2 protons) (EC 1.18.99.1), encoded by (hyaA [b0972] and hyaB [b0973] and hyaC [b0974]) or (hybC [b2994] and hybO [b2997]).
- 2 Demethylmenaquinol 8 + H + Trimethylamine N oxide -> 2 Demethylmenaquinone 8 + H2O + trimethylamine in the cytosol. Trimethylamine N-oxide reductase (demethylmenaquinol 8), encoded by dmsA [b0894] and dmsB [b0895] and dmsC [b0896].
- 2 Demethylmenaquinone 8 [cytosol] + 3.8 H [cytosol] + Nicotinamide adenine dinucleotide reduced [cytosol] -> 2 Demethylmenaquinol 8 [cytosol] + NAD+ [cytosol] + 2.8 H [extracellular space]. NADH dehydrogenase (demethylmenaquinone-8 & 2.8 protons) (EC 1.6.5.3), encoded by nuoN [b2276] and nuoM [b2277] and nuoL [b2278] and nuoK [b2279] and nuoJ [b2280] and nuoI [b2281] and nuoH [b2282] and nuoG [b2283] and nuoF [b2284] and nuoE [b2285] and nuoC [b2286] and nuoB [b2287] and nuoA [b2288].
- 2 Demethylmenaquinol 8 [cytosol] + H [extracellular space] + Trimethylamine N oxide [extracellular space] -> 2 Demethylmenaquinone 8 [cytosol] + H2O [extracellular space] + trimethylamine [extracellular space]. Trimethylamine N-oxide reductase (demethylmenaquinol 8), encoded by (torA [b0997] and torC [b0996]) or (torY [b1873] and torZ [b1872]).
- 2 Demethylmenaquinone 8 + H + Nicotinamide adenine dinucleotide reduced -> 2 Demethylmenaquinol 8 + NAD+ in the cytosol. NADH dehydrogenase (demethylmenaquinone-8 & 0 protons), encoded by ndh [b1109].

Genes: atpF, atpE, atpB, atpC, atpD, atpG, atpA, atpH, atpI, caiB, caiD, cydA, cydB, cyoD, cyoC, cyoB, cyoA, dmsA, dmsB, dmsC, torY, torZ, fdnG, fdnH, fdnI, fdoI, fdoH, fdoG, fdhF, glpA, glpB, glpC, glpD, gcd, hyaA, hyaB, hyaC, hybC, hybO, hycG, hycF, hycE, hycD, hycC, hycB, dld, ndh, nuoN, nuoM, nuoL, nuoK, nuoJ, nuoI, nuoH, nuoG, nuoF, nuoE, nuoC, nuoB, nuoA, pntB, pntA, sthA, narG, narH, narJ, narI, nirB, nirD, poxB, sdhC, sdhD, sdhA, sdhB, torA, torC, trxB